# Cardiolipin Biosynthesis CL(8:0/13:0/17:0/22:0) (SMP0227629)

Organism: Homo sapiens
Category: Metabolite Pathway / Metabolic

## Summary
Cardiolipin (CL) is an important component of the inner mitochondrial membrane where it constitutes about 20% of the total lipid composition. It is essential for the optimal function of numerous enzymes that are involved in mitochondrial energy metabolism (Wikipedia). Cardiolipin biosynthesis occurs mainly in the mitochondria, but there also exists an alternative synthesis route for CDP-diacylglycerol that takes place in the endoplasmic reticulum. This second route may supplement this pathway. All membrane-localized enzymes are coloured dark green in the image. First, dihydroxyacetone phosphate (or glycerone phosphate) from glycolysis is used by the cytosolic enzyme glycerol-3-phosphate dehydrogenase [NAD(+)] to synthesize sn-glycerol 3-phosphate. Second, the mitochondrial outer membrane enzyme glycerol-3-phosphate acyltransferase esterifies an acyl-group to the sn-1 position of sn-glycerol 3-phosphate to form 1-acyl-sn-glycerol 3-phosphate (lysophosphatidic acid or LPA). Third, the enzyme 1-acyl-sn-glycerol-3-phosphate acyltransferase converts LPA into phosphatidic acid (PA or 1,2-diacyl-sn-glycerol 3-phosphate) by esterifying an acyl-group to the sn-2 position of the glycerol backbone. PA is then transferred to the inner mitochondrial membrane to continue cardiolipin synthesis. Fourth, magnesium-dependent phosphatidate cytidylyltransferase catalyzes the conversion of PA into CDP-diacylglycerol. Fifth, CDP-diacylglycerol--glycerol-3-phosphate 3-phosphatidyltransferase synthesizes phosphatidylglycerophosphate (PGP). Sixth, phosphatidylglycerophosphatase and protein-tyrosine phosphatase dephosphorylates PGP to form phosphatidylglycerol (PG). Last, cardiolipin synthase catalyzes the synthesis of cardiolipin by transferring a phosphatidyl group from a second CDP-diacylglycerol to PG. It requires a divalent metal cation cofactor.

## References
PMID 16678169, PMID 21173190, PMID 22409430, PMID 18238778, PMID 16460752, PMID 24549054, PMID 7772607, PMID 14702039, PMID 17974005